Organism: Rattus norvegicus
Category: Metabolite Pathway / Metabolic

Summary:
A triglyceride (TG, triacylglycerol, TAG, or triacylglyceride) is an ester derived from glycerol and three fatty acids. Triglycerides are the main constituents of body fat in humans and other animals, as well as vegetable fat. They are also present in the blood to enable the bidirectional transference of adipose fat and blood glucose from the liver, and are a major component of human skin oils (Wikipedia). De novo biosynthesis of triglycerides is also known as the phosphatidic acid pathway, and it is mainly associated with the liver and adipose tissue. All membrane-localized enzymes are coloured dark green in the image. First, dihydroxyacetone phosphate (or glycerone phosphate) from glycolysis is used by the cytosolic enzyme glycerol-3-phosphate dehydrogenase [NAD(+)] to synthesize sn-glycerol 3-phosphate. Second, the mitochondrial outer membrane enzyme glycerol-3-phosphate acyltransferase esterifies an acyl-group to the sn-1 position of sn-glycerol 3-phosphate to form 1-acyl-sn-glycerol 3-phosphate (lysophosphatidic acid or LPA). The next three steps are localized to the endoplasmic reticulum membrane. The enzyme 1-acyl-sn-glycerol-3-phosphate acyltransferase converts LPA into phosphatidic acid (1,2-diacyl-sn-glycerol 3-phosphate) by esterifying an acyl-group to the sn-2 position of the glycerol backbone. Next, magnesium-dependent phosphatidate phosphatase catalyzes the conversion of phosphatidic acid into diacylglycerol. Last, the enzyme diacylglycerol O-acyltransferase synthesizes triacylglycerol from diacylglycerol and a fatty acyl-CoA.

Proteins:
Glycerol-3-phosphate dehydrogenase [NAD(+)] (Gpd1l, D3ZAP9); Glycerol-3-phosphate acyltransferase 2, mitochondrial (Gpat2, D3ZI76); 1-acylglycerol-3-phosphate O-acyltransferase 1; Lipin 2; Diacylglycerol O-acyltransferase 1 (Dgat1, Q9ERM3)

Metabolites:
Coenzyme A; DG(20:2(11Z,14Z)/20:3(8Z,11Z,14Z)/0:0); Dihomo-gamma-Linolenoyl-CoA; Dihydroxyacetone phosphate; Eicosadienoyl-CoA; Glycerol 3-phosphate; Hydrogen Ion; LPA(20:2(11Z,14Z)/0:0); NAD; NADH; Osbondoyl-CoA; PA(20:2(11Z,14Z)/20:3(8Z,11Z,14Z)); Phosphate; TG(20:2(11Z,14Z)/20:3(8Z,11Z,14Z)/22:5(4Z,7Z,10Z,13Z,16Z)); Water

Reactions and transport:
1. NADH + Dihydroxyacetone phosphate + Hydrogen Ion => NAD + Glycerol 3-phosphate; catalyst: Glycerol-3-phosphate dehydrogenase [NAD(+)], cytoplasmic (Gpd1l)
2. Eicosadienoyl-CoA + Glycerol 3-phosphate => Coenzyme A + LPA(20:2(11Z,14Z)/0:0); catalyst: Glycerol-3-phosphate acyltransferase 2, mitochondrial (Gpat2)
3. Transport: LPA(20:2(11Z,14Z)/0:0) [Mitochondrial Outer Membrane] => LPA(20:2(11Z,14Z)/0:0) [Endoplasmic Reticulum Membrane]
4. Dihomo-gamma-Linolenoyl-CoA + LPA(20:2(11Z,14Z)/0:0) => Coenzyme A + PA(20:2(11Z,14Z)/20:3(8Z,11Z,14Z)); catalyst: 1-acylglycerol-3-phosphate O-acyltransferase 1
5. Water + PA(20:2(11Z,14Z)/20:3(8Z,11Z,14Z)) => DG(20:2(11Z,14Z)/20:3(8Z,11Z,14Z)/0:0) + Phosphate; catalyst: Lipin 2
6. Osbondoyl-CoA + DG(20:2(11Z,14Z)/20:3(8Z,11Z,14Z)/0:0) => Coenzyme A + TG(20:2(11Z,14Z)/20:3(8Z,11Z,14Z)/22:5(4Z,7Z,10Z,13Z,16Z)); catalyst: Diacylglycerol O-acyltransferase (Dgat1)

Linked pathways:
Glycolysis via Dihydroxyacetone phosphate

References:
PMID 15057822, PMID 22673903

Pathway: De Novo Triacylglycerol Biosynthesis TG(20:2(11Z,14Z)/20:3(8Z,11Z,14Z)/22:5(4Z,7Z,10Z,13Z,16Z)) (SMP0091782, PW092803)